# Biosynthesis of nucleotide sugars - Roseovarius faecimaris
KEGG pathway rom01250
Organism: Roseovarius faecimaris (Prokaryotes > Bacteria > Alphaproteobacteria > Roseovarius)
Genes are placed on KEGG's reference pathway by orthology. The organism may not use every step.
Class: Pathway map

[UDP-MurNAc biosynthesis, Fru-6P => UDP-MurNAc (module M00995, complete in this genome)]
1) D-Fructose 6-phosphate => D-Glucosamine 6-phosphate. L-Glutamine + D-Fructose 6-phosphate <=> L-Glutamate + D-Glucosamine 6-phosphate (R00768, EC 2.6.1.16). Catalysed by glutamine---fructose-6-phosphate transaminase (isomerizing): glmS (EI983_06670).
2) D-Glucosamine 6-phosphate => alpha-D-Glucosamine 1-phosphate. alpha-D-Glucosamine 1-phosphate <=> D-Glucosamine 6-phosphate (R02060, EC 5.4.2.10). Catalysed by phosphoglucosamine mutase: EI983_01940.
3) alpha-D-Glucosamine 1-phosphate => N-Acetyl-alpha-D-glucosamine 1-phosphate. Acetyl-CoA + alpha-D-Glucosamine 1-phosphate <=> CoA + N-Acetyl-alpha-D-glucosamine 1-phosphate (R05332, EC 2.3.1.157). Catalysed by bifunctional UDP-N-acetylglucosamine pyrophosphorylase / glucosamine-1-phosphate N-acetyltransferase: glmU (EI983_06675).
4) N-Acetyl-alpha-D-glucosamine 1-phosphate => UDP-N-acetyl-alpha-D-glucosamine. UTP + N-Acetyl-alpha-D-glucosamine 1-phosphate <=> Diphosphate + UDP-N-acetyl-alpha-D-glucosamine (R00416, EC 2.7.7.23). Catalysed by bifunctional UDP-N-acetylglucosamine pyrophosphorylase / glucosamine-1-phosphate N-acetyltransferase: glmU.
5) UDP-N-acetyl-alpha-D-glucosamine => UDP-N-acetyl-3-(1-carboxyvinyl)-D-glucosamine. Phosphoenolpyruvate + UDP-N-acetyl-alpha-D-glucosamine <=> UDP-N-acetyl-3-(1-carboxyvinyl)-D-glucosamine + Orthophosphate (R00660, EC 2.5.1.7). Catalysed by UDP-N-acetylglucosamine 1-carboxyvinyltransferase: murA (EI983_03345).
6) UDP-N-acetyl-3-(1-carboxyvinyl)-D-glucosamine => UDP-N-acetylmuramate. UDP-N-acetylmuramate + NAD+ <=> UDP-N-acetyl-3-(1-carboxyvinyl)-D-glucosamine + NADH + H+ (R03191, EC 1.3.1.98). Catalysed by UDP-N-acetylmuramate dehydrogenase: murB (EI983_06520). Alternatively: UDP-N-acetylmuramate + NADP+ <=> UDP-N-acetyl-3-(1-carboxyvinyl)-D-glucosamine + NADPH + H+ (R03192, EC 1.3.1.98). Catalysed by UDP-N-acetylmuramate dehydrogenase: murB.

[dTDP-L-Rha biosynthesis, Glc-1P => dTDP-L-Rha (module M00793, complete in this genome)]
1) D-Glucose 1-phosphate => dTDP-glucose. dTTP + D-Glucose 1-phosphate <=> Diphosphate + dTDP-glucose (R02328, EC 2.7.7.24). Catalysed by glucose-1-phosphate thymidylyltransferase: rfbA (EI983_00155).
2) dTDP-glucose => dTDP-4-oxo-6-deoxy-D-glucose. dTDP-glucose <=> dTDP-4-oxo-6-deoxy-D-glucose + H2O (R06513, EC 4.2.1.46). Catalysed by dTDP-glucose 4,6-dehydratase: rfbB (EI983_00165).
3) dTDP-4-oxo-6-deoxy-D-glucose <=> dTDP-4-dehydro-beta-L-rhamnose (R06514, EC 5.1.3.13). Catalysed by dTDP-4-dehydrorhamnose 3,5-epimerase: rfbC (EI983_00170).
4) dTDP-4-dehydro-beta-L-rhamnose => dTDP-L-rhamnose. dTDP-L-rhamnose + NADP+ <=> dTDP-4-dehydro-beta-L-rhamnose + NADPH + H+ (R02777, EC 1.1.1.133). Catalysed by dTDP-4-dehydrorhamnose reductase: rfbD (EI983_00150).

[UDP-Glc biosynthesis, Glc => UDP-Glc (module M00549, complete in this genome)]
1) alpha-D-Glucose => alpha-D-Glucose 6-phosphate. ATP + alpha-D-Glucose <=> ADP + alpha-D-Glucose 6-phosphate (R01786, EC 2.7.1.2). Catalysed by glucokinase: EI983_15740.
2) alpha-D-Glucose 6-phosphate => D-Glucose 1-phosphate. D-Glucose 1-phosphate <=> alpha-D-Glucose 6-phosphate (R00959, EC 5.4.2.2). Catalysed by phosphomannomutase / phosphoglucomutase: EI983_03255.
3) D-Glucose 1-phosphate => UDP-glucose. UTP + D-Glucose 1-phosphate <=> Diphosphate + UDP-glucose (R00289, EC 2.7.7.9). Catalysed by UTP--glucose-1-phosphate uridylyltransferase: EI983_18185.

[GDP-Man biosynthesis, Fru-6P => GDP-Man (module M01000, complete in this genome)]
1) D-Fructose 6-phosphate <=> D-Mannose 6-phosphate. D-Mannose 6-phosphate <=> D-Fructose 6-phosphate (R00772, EC 5.3.1.8). Catalysed by mannose-1-phosphate guanylyltransferase / mannose-6-phosphate isomerase: EI983_00175.
2) D-Mannose 6-phosphate <=> D-Mannose 1-phosphate (R01818, EC 5.4.2.8). Catalysed by phosphomannomutase / phosphoglucomutase: EI983_03255.
3) D-Mannose 1-phosphate => GDP-mannose. GTP + D-Mannose 1-phosphate <=> Diphosphate + GDP-mannose (R00885, EC 2.7.7.13). Catalysed by mannose-1-phosphate guanylyltransferase / mannose-6-phosphate isomerase: EI983_00175.

[GDP-L-Fuc biosynthesis, GDP-Man => GDP-L-Fuc (module M01016, complete in this genome)]
1) GDP-mannose => GDP-4-dehydro-6-deoxy-D-mannose. GDP-mannose <=> GDP-4-dehydro-6-deoxy-D-mannose + H2O (R00888, EC 4.2.1.47). Catalysed by GDPmannose 4,6-dehydratase: gmd (EI983_00885).
2) GDP-4-dehydro-6-deoxy-D-mannose => GDP-L-fucose. GDP-L-fucose + NADP+ <=> GDP-4-dehydro-6-deoxy-D-mannose + NADPH + H+ (R05692, EC 1.1.1.271). Catalysed by GDP-L-fucose synthase: EI983_00890.

[UDP-GlcA/GalA biosynthesis, UDP-Glc => UDP-GlcA => UDP-GalA (module M00999, complete in this genome)]
1) UDP-glucose => UDP-glucuronate. UDP-glucose + H2O + 2 NAD+ <=> UDP-glucuronate + 2 NADH + 2 H+ (R00286, EC 1.1.1.22). Catalysed by UDPglucose 6-dehydrogenase: EI983_01945.
2) UDP-glucuronate <=> UDP-D-galacturonate (R01385, EC 5.1.3.6). Catalysed by UDP-glucuronate 4-epimerase: EI983_04075.

[CMP-KDO biosynthesis, ribulose-5P => CMP-KDO (module M00063, partly present)]
1) D-Ribulose 5-phosphate => D-Arabinose 5-phosphate. D-Arabinose 5-phosphate <=> D-Ribulose 5-phosphate (R01530, EC 5.3.1.13). Catalysed by arabinose-5-phosphate isomerase: EI983_00900.
2) D-Arabinose 5-phosphate => 3-Deoxy-D-manno-octulosonate 8-phosphate. 3-Deoxy-D-manno-octulosonate 8-phosphate + Orthophosphate <=> Phosphoenolpyruvate + D-Arabinose 5-phosphate + H2O (R03254, EC 2.5.1.55). Catalysed by 2-dehydro-3-deoxyphosphooctonate aldolase (KDO 8-P synthase): EI983_03260.
3) 3-Deoxy-D-manno-octulosonate 8-phosphate => 3-Deoxy-D-manno-octulosonate. Reaction R03350. No gene is listed for this step.
4) 3-Deoxy-D-manno-octulosonate => CMP-3-deoxy-D-manno-octulosonate. CTP + 3-Deoxy-D-manno-octulosonate <=> Diphosphate + CMP-3-deoxy-D-manno-octulosonate (R03351, EC 2.7.7.38). Catalysed by 3-deoxy-manno-octulosonate cytidylyltransferase (CMP-KDO synthetase): EI983_18190.

[UDP-MurNAc biosynthesis, anhMurNAc => UDP-MurNAc (module M00996, partly present)]
1) 1,6-Anhydro-N-acetyl-beta-muramate => N-Acetylmuramic acid 6-phosphate. ATP + 1,6-Anhydro-N-acetyl-beta-muramate + H2O <=> ADP + N-Acetylmuramic acid 6-phosphate (R12755, EC 2.7.1.170). Catalysed by anhydro-N-acetylmuramic acid kinase: EI983_07560.
2) N-Acetylmuramic acid 6-phosphate => N-Acetylmuramate. Reaction R11785. No gene is listed for this step.
3) N-Acetylmuramate => N-Acetylmuramic acid alpha-1-phosphate. N-Acetylmuramate + ATP <=> N-Acetylmuramic acid alpha-1-phosphate + ADP (R11024, EC 2.7.1.221). Catalysed by N-acetylmuramate 1-kinase: EI983_18605.
4) N-Acetylmuramic acid alpha-1-phosphate => UDP-N-acetylmuramate. N-Acetylmuramic acid alpha-1-phosphate + UTP <=> UDP-N-acetylmuramate + Diphosphate (R11025, EC 2.7.7.99). Catalysed by N-acetyl-alpha-D-muramate 1-phosphate uridylyltransferase: EI983_18600.

[Further reactions]
- CDP-4-dehydro-6-deoxy-D-glucose => CDP-4-dehydro-3,6-dideoxy-D-glucose. CDP-4-dehydro-3,6-dideoxy-D-glucose + NAD+ + H2O <=> CDP-4-dehydro-6-deoxy-D-glucose + NADH + H+ (R03391, EC 1.17.1.1). Catalysed by CDP-4-dehydro-6-deoxyglucose reductase, E1: EI983_00895.
- CDP-4-dehydro-6-deoxy-D-glucose => CDP-4-dehydro-3,6-dideoxy-D-glucose. CDP-4-dehydro-3,6-dideoxy-D-glucose + NADP+ + H2O <=> CDP-4-dehydro-6-deoxy-D-glucose + NADPH + H+ (R03392, EC 1.17.1.1). Catalysed by CDP-4-dehydro-6-deoxyglucose reductase, E1: EI983_00895.
- UDP-glucose <=> UDP-alpha-D-galactose (R00291, EC 5.1.3.2). Catalysed by UDP-glucose 4-epimerase: galE (EI983_18180).
- alpha-D-Glucose 6-phosphate <=> D-Fructose 6-phosphate (R13199, EC 5.3.1.9). Catalysed by glucose-6-phosphate isomerase: EI983_07990.
- N-Acetyl-D-glucosamine => N-Acetyl-alpha-D-glucosamine 1-phosphate. N-Acetyl-D-glucosamine + ATP <=> N-Acetyl-alpha-D-glucosamine 1-phosphate + ADP (R08968, EC 2.7.1.162, 2.7.1.-). Catalysed by N-acetylmuramate 1-kinase: EI983_18605.

[Modules complete in this genome]
- UDP-Glc biosynthesis, Glc => UDP-Glc (M00549)
- dTDP-L-Rha biosynthesis, Glc-1P => dTDP-L-Rha (M00793)
- UDP-GlcNAc biosynthesis, prokaryotes, Fru-6P => UDP-GlcNAc (M00909)
- UDP-MurNAc biosynthesis, Fru-6P => UDP-MurNAc (M00995)
- GDP-L-Fuc biosynthesis, GDP-Man => GDP-L-Fuc (M01016)
- UDP-GlcA/GalA biosynthesis, UDP-Glc => UDP-GlcA => UDP-GalA (M00999)
- GDP-L-Col biosynthesis, GDP-Man => GDP-L-Col (M01017)
- GDP-Man biosynthesis, Fru-6P => GDP-Man (M01000)
